One subsystem of AA4 (Toepfer-Lab/C7-maize-syncom), a genome-scale metabolic model of an organism or community that the file does not name: 12 reactions and 21 genes.
The model file names no subsystems; reactions are grouped by the subsystem or pathway that their identifiers have in BiGG, VMH, KEGG or MetaCyc, so a group may be only a fragment of its pathway.

- D-Glucose 6-phosphate + NADP+ ⇌ 6-phospho-D-glucono-1,5-lactone + H+ + NADPH in the cytosol. Glucose 6-phosphate dehydrogenase (EC 1.1.1.363, 1.1.1.49), encoded by WP_020883401.1.
- 6-phospho-D-glucono-1,5-lactone + H2O → 6-Phospho-D-gluconate + H+ in the cytosol. 6-phosphogluconolactonase (EC 3.1.1.31), encoded by WP_014169206.1 or WP_079231473.1.
- 6-Phospho-D-gluconate → 2-Dehydro-3-deoxy-D-gluconate 6-phosphate + H2O in the cytosol. 6-phosphogluconate dehydratase (EC 4.2.1.12), encoded by WP_014170631.1.
- 2-Dehydro-3-deoxy-D-gluconate 6-phosphate → Glyceraldehyde 3-phosphate + Pyruvate in the cytosol. 2-dehydro-3-deoxy-phosphogluconate aldolase (EC 4.1.2.14, 4.1.2.55), encoded by WP_020883402.1.
- Glyceraldehyde 3-phosphate + Sedoheptulose 7-phosphate ⇌ D-Erythrose 4-phosphate + D-Fructose 6-phosphate in the cytosol. Transaldolase (EC 2.2.1.2), encoded by WP_014168563.1 or WP_014171101.1.
- Sedoheptulose 1,7-bisphosphate ⇌ Dihydroxyacetone phosphate + D-Erythrose 4-phosphate in the cytosol. Sedoheptulose 1,7-bisphosphate D-glyceraldehyde-3-phosphate-lyase (EC 4.1.2.13), encoded by WP_014171535.1 or WP_025206378.1.
- D-Erythrose 4-phosphate + D-Xylulose 5-phosphate ⇌ D-Fructose 6-phosphate + Glyceraldehyde 3-phosphate in the cytosol. Transketolase (EC 2.2.1.1), encoded by WP_014171011.1 or WP_020883077.1 or WP_020883715.1 or WP_025203581.1 or (WP_020883879.1 and WP_079231746.1).
- Alpha-D-Ribose 5-phosphate + D-Xylulose 5-phosphate ⇌ Glyceraldehyde 3-phosphate + Sedoheptulose 7-phosphate in the cytosol. Transketolase (EC 2.2.1.1), encoded by WP_014171011.1 or WP_020883077.1 or WP_020883715.1 or WP_025203581.1 or (WP_020883879.1 and WP_079231746.1).
- ATP + Sedoheptulose 7-phosphate → ADP + H+ + Sedoheptulose 1,7-bisphosphate in the cytosol. Phosphofructokinase (s7p) (EC 2.7.1.11), encoded by WP_014172210.1.
- 6-Phospho-D-gluconate + NADP+ → CO2 + NADPH + D-Ribulose 5-phosphate in the cytosol. Phosphogluconate dehydrogenase (EC 1.1.1.351, 1.1.1.44), encoded by WP_073396105.1.
- D-Ribulose 5-phosphate ⇌ D-Xylulose 5-phosphate in the cytosol. Ribulose 5-phosphate 3-epimerase (EC 5.1.3.1), encoded by WP_014885523.1.
- Alpha-D-Ribose 5-phosphate ⇌ D-Ribulose 5-phosphate in the cytosol. Ribose-5-phosphate isomerase (EC 5.3.1.6), encoded by WP_014171530.1 or WP_020883367.1 or WP_063934520.1.

Genes: WP_020883402.1, WP_014170631.1, WP_014171535.1, WP_025206378.1, WP_020883401.1, WP_073396105.1, WP_014172210.1, WP_014169206.1, WP_079231473.1, WP_014885523.1, WP_014171530.1, WP_020883367.1, WP_063934520.1, WP_014168563.1, WP_014171101.1, WP_014171011.1, WP_020883077.1, WP_020883715.1, WP_025203581.1, WP_020883879.1, WP_079231746.1

Subsystem: Pentose phosphate pathway